GCF_001718695.1 (allons42/eBiota): Vitamins and Cofactor Biosynthesis
Organism: an organism or community that the file does not name
3 reactions and 3 genes.
The model file names no subsystems; reactions are grouped by the subsystem or pathway that their identifiers have in BiGG, VMH, KEGG or MetaCyc, so a group may be only a fragment of its pathway.

1. Acyl Carrier Protein Synthase, EC 3.6.1.-
   CoA + H2O → 2 H+ + Pantetheine 4'-phosphate + Adenosine 3',5'-bisphosphate  (cytosol)
   Genes: WP_069238950.1

2. 2C-methyl-D-erythritol 2,4 cyclodiphosphate dehydratase
   2-C-methyl-D-erythritol 2,4-cyclodiphosphate + H+ + Ferredoxin (reduced form 4:2) → 1-hydroxy-2-methyl-2-(E)-butenyl 4-diphosphate + H2O + Ferredoxin (oxidized form 4:2)  (cytosol)
   Genes: WP_069239386.1

3. Phosphopantothenate-cysteine ligase, EC 6.3.2.5
   D-4'-Phosphopantothenate + CTP + L-Cysteine → N-((R)-4-Phosphopantothenoyl)-L-cysteine + CDP + H+ + Phosphate  (cytosol)
   Genes: WP_060232269.1